529507.6 (emmamglass/ProbioticsAndWomensHealth), a genome-scale metabolic model of Proteus mirabilis HI4320: subsystems with one or two reactions
The model file names no subsystems; reactions are grouped by the subsystem or pathway that their identifiers have in BiGG, VMH, KEGG or MetaCyc, so a group may be only a fragment of its pathway.
Identifiers like frp:AX769_12110 are KEGG genes, often of other species, which seem to stand in for this genome's matching genes.

glycerol degradation V
1. Phosphoenolpyruvate:glycerone phosphotransferase, EC 2.7.1.121
   Phosphoenolpyruvate + Glycerone -> Glycerone-phosphate + Pyruvate  (cytosol)
   Genes: frp:AX769_12110 or pmr:PMI1232 or pmr:PMI2404 or pmr:PMI2403 or pmr:PMI1231 or ead:OV14_a1235 or pmr:PMI2402 or agg:C1N71_06580

Butirosin and neomycin biosynthesis
1. FMNH2:NAD+ oxidoreductase, EC 1.5.1.-, 1.5.1.29, 1.5.1.39
   FMNH2 + NAD <-> NADH + FMN + H+  (cytosol)
   Genes: pmr:PMI0246 or pmr:PMI3547

S-methyl-5'-thioadenosine degradation III
1. S-Methyl-5'-Thioadenosine Amidohydrolase, EC 3.5.4.31
   5-Methylthioadenosine + H2O + H+ <-> 5'-Deoxy-5'-methylthioinosine + NH3  (cytosol)
   Genes: msr:AU15_02945 or pmr:PMI1259

Steroid degradation
1. 4,5:9,10-Diseco-3-Hydroxy-5,9,17-Trioxoandrosta-1(10),2-Diene-4-Oate Hydrolase ( (2Z,4Z)-2-Hydroxyhexa-2,4-Dienoate-Forming), EC 3.7.1.17
   3-Hydroxy-5,9,17-trioxo-4,5:9,10-disecoandrosta-1(10),2-dien-4-oate + H2O -> 3-[(3aS,4S,7aS)-7a-methyl-1,5-dioxo-octahydro-1H-inden-4-yl]propanoate + (2Z,4Z)-2-hydroxyhexa-2,4-dienoate + H+  (cytosol)
   Genes: kak:Kalk_07850
2. Androsta-1,4-Diene-3,17-Dione,Nadh:Oxygen Oxidoreductase (9Alpha-Hydroxylating), EC 1.14.13.142
   1,4-Androstadiene-3,17-dione + NADH + O2 + H+ -> 9alpha-Hydroxyandrosta-1,4-diene-3,17-dione + H2O + NAD  (cytosol)
   Genes: mdu:MDUV_04890

beta-alanine biosynthesis II
1. Propionate--Coa Ligase, EC 6.2.1.1, 6.2.1.17
   ATP + CoA + Propionate -> Propionyl-CoA + PPi + AMP + H+  (cytosol)
   Genes: pmr:PMI3037

unsaturated, even numbered fatty acid beta-oxidation
1. Atech2, EC 4.2.1.119, 4.2.1.17, 4.2.1.55
   3-Hydroxybutanoyl-CoA <-> H2O + Crotonyl-CoA  (cytosol)
   Genes: dex:HWD60_13890 or sen:SACE_5406

Ethylbenzene degradation
1. R05506, EC 2.3.1.-, 2.3.1.16
   Benzoyl acetyl-CoA + CoA <-> Benzoyl-CoA + Acetyl-CoA  (cytosol)
   Genes: pmr:PMI1808 or pmr:PMI3549

Naphthalene degradation
1. Alcohol:Nad+ Oxidoreductase, EC 1.1.1.1
   (2-Naphthyl)methanol + NAD <-> 2-Naphthaldehyde + NADH + H+  (cytosol)
   Genes: pmr:PMI0657 or pmr:PMI1486 or pmr:PMI0450 or bbr:BB0342 or barn:D1092_04915
2. 1-Hydroxymethylnaphthalene:Nad+ Oxidoreductase, EC 1.1.1.1
   1-Naphthalenemethanol + NAD <-> 1-Naphthaldehyde + NADH + H+  (cytosol)
   Genes: pmr:PMI0657 or pmr:PMI1486 or pmr:PMI0450 or bbr:BB0342 or barn:D1092_04915

molybdenum cofactor biosynthesis
1. ATP:molybdopterin adenylyltransferase, EC 2.7.7.75
   Molybdopterin + ATP <-> 5'-O-{[({[(5aR,8R,9aR)-2-amino-4-oxo-6-sulfanyl-7-sulfido-3,5,5a,8,9a,10-hexahydro-4H-pyrano[3,2-g]pteridin-8-yl]methoxy}phosphinato)oxy]phosphinato}adenosine + PPi  (cytosol)
   Genes: pmr:PMI0008 or rpne:NCTC8284_03738
2. Adenylyl-Molybdopterin:Molybdate Molybdate Transferase (Amp-Forming), EC 2.10.1.1
   Molybdate + 5'-O-{[({[(5aR,8R,9aR)-2-amino-4-oxo-6-sulfanyl-7-sulfido-3,5,5a,8,9a,10-hexahydro-4H-pyrano[3,2-g]pteridin-8-yl]methoxy}phosphinato)oxy]phosphinato}adenosine + H+ <-> Mo-molybdopterin + H2O + AMP  (cytosol)
   Genes: vej:VEJY3_07155 or iva:Isova_2221 or aai:AARI_04680 or pmr:PMI0637 or mnr:ACZ75_25005

superpathway of cytosolic glycolysis (plants), pyruvate dehydrogenase and TCA cycle
1. 2-Oxoglutarate dehydrogenase complex, EC 1.2.1.M9, 1.2.4.2, 1.8.1.4
   NAD + CoA + 2-Oxoglutarate <-> NADH + CO2 + Succinyl-CoA  (cytosol)
   Genes: pmr:PMI0569 or pmr:PMI2044 or pmr:PMI0570

cyanate degradation
1. Carbonic acid hydro-lyase, EC 4.2.1.1
   H+ + H2CO3 <-> H2O + CO2  (cytosol)
   Genes: mbd:MEBOL_006903 or pmr:PMI0161 or alg:AQULUS_11450

Sphingolipid metabolism
1. Sulfatide sulfohydrolase, EC 3.1.6.1, 3.1.6.8
   Sulfatide + H2O <-> Cerebroside + Sulfate + H+  (cytosol)
   Genes: vir:X953_15095 or rbar:AWN76_010820 or pcay:FRD00_07775
2. R06099, EC 3.2.1.23
   LacCer + H2O <-> alpha-D-Galactose + Glucocerebroside  (cytosol)
   Genes: vbh:CMV30_05015

Steroid hormone biosynthesis
1. Estrone 3-sulfate sulfohydrolase, EC 3.1.6.1, 3.1.6.2
   Estrone 3-sulfate + H2O -> Estrone + Sulfate + H+  (cytosol)
   Genes: vir:X953_15095 or pcay:FRD00_07775

superpathway of seleno-compound metabolism
1. O3-Acetyl-L-serine acetate-lyase (adding hydrogen sulfide), EC 2.5.1.47
   O-Acetyl-L-serine + Selenide <-> Selenocysteine + Acetate  (cytosol)
   Genes: pfla:Pflav_073950 or pmr:PMI1827 or mesm:EJ066_17555

Caprolactam degradation
1. epsilon-Caprolactone lactonohydrolase, EC 3.1.1.-, 3.1.1.17
   2-Oxepanone + H2O -> 6-Hydroxyhexanoate + H+  (cytosol)
   Genes: kphy:AOZ06_24390 or lmoi:VV02_08280 or ote:Oter_3295 or mut:GVT53_12970 or lmoi:VV02_16325
2. cyclohexanol:NAD+ oxidoreductase, EC 1.1.1.245, 1.1.1.90
   Cyclohexanone + NADH + H+ <-> Hexalin + NAD  (cytosol)
   Genes: ag:BAC80215

Carbon fixation pathways in prokaryotes
1. Propanoyl-Coa:Nadp+ 2-Oxidoreductase, Nucleus, EC 1.3.1.-, 1.3.1.84
   NADP + Propionyl-CoA <-> NADPH + H+ + Acrylyl-CoA  (cytosol)
   Genes: pmr:PMI3630

citrate lyase activation
1. Atp:3'-Dephospho-Coa 5-Triphosphoribosyltransferase, EC 2.4.2.52, 2.7.8.25
   ATP + Dephospho-CoA <-> 2'-(5''-triphosphoribosyl)-3'-dephospho-CoA + Adenine  (cytosol)
   Genes: auh:AWM75_07060

Retinol metabolism
1. Retinol Dehydrogenase, EC 1.1.1.1, 1.1.1.105
   Retinol + NAD <-> Retinal + NADH + H+  (cytosol)
   Genes: paru:CYR75_05220 or pmr:PMI0450 or bbr:BB0342 or barn:D1092_04915

Kdo transfer to lipid IVA III (Chlamydia)
1. Cmp-3-Deoxy-D-Manno-Oct-2-Ulosonate:(Kdo)2-Lipid Iva 3-Deoxy-D-Manno-Oct-2-Ulosonate Transferase [(2->8) Glycosidic Bond-Forming], EC 2.4.99.14
   CMP-KDO + kdo2-lipid iva <-> Kdo3-lipid IVA + CMP + H+  (cytosol)
   Genes: hhl:Halha_2401 or pmr:PMI3167 or hor:Hore_18890

pyruvate fermentation to acetate and lactate I
1. Pyruvate Dehydrogenase, EC 1.2.1.-, 1.2.1.M10, 1.2.4.1
   NAD + CoA + Pyruvate <-> NADH + CO2 + Acetyl-CoA  (cytosol)
   Genes: pmr:PMI2044 or dor:Desor_4331 or pmr:PMI2046 or dca:Desca_0775 or pmr:PMI2045

trehalose degradation I (low osmolarity)
1. R06113, EC 3.2.1.122, 3.2.1.93
   H2O + Trehalose 6-phosphate <-> beta-D-Glucose + beta-D-Glucose 6-phosphate  (cytosol)
   Genes: elp:P12B_c3817

Biosynthesis of ansamycins
1. 1-deoxy-1-imino-D-erythrose 4-phosphate synthase, EC 2.2.1.1
   Aminofructose 6-phosphate + ribose-5-phosphate <-> Iminoerythrose 4-phosphate + Sedoheptulose7-phosphate  (cytosol)
   Genes: pmr:PMI0240

N-Glycan biosynthesis
1. GDPmannose:dolichyl-phosphate O-beta-D-mannosyltransferase, EC 2.4.1.83
   Dolichyl phosphate + H+ + GDP-mannose <-> Dolichyl phosphate D-mannose + GDP  (cytosol)
   Genes: aym:YM304_37450

polymyxin resistance
1. 4-Deoxy-4-Formamido-L-Arabinose-Phosphoundecaprenol Amidohydrolase, EC 3.5.1.-
   H2O + Undecaprenyl phosphate alpha-L-Ara4FN <-> Undecaprenyl phosphate alpha-L-Ara4N + Formate  (cytosol)
   Genes: pmr:PMI1046

Fluorobenzoate degradation
1. 5-fluoromuconolactone lactonohydrolase, EC 3.1.1.45
   5-Fluoromuconolactone + H2O <-> F- + 2 H+ + Maleylacetate  (cytosol)
   Genes: thc:TCCBUS3UF1_17280
2. 4-fluoromuconolactone lactonohydrolase, EC 3.1.1.45
   4-Fluoromuconolactone + H2O <-> 2 H+ + F- + Maleylacetate  (cytosol)
   Genes: thc:TCCBUS3UF1_17280

ribose phosphorylation
1. D-Ribose Pyranase, EC 5.-.-.-, 5.4.99.-, 5.4.99.62
   Ribose <-> beta-D-Ribofuranose  (cytosol)
   Genes: pmr:PMI0093

enterobacterial common antigen biosynthesis
1. Udp-N-Acetyl-D-Glucosamine:Undecaprenyl-Phosphate N-Acetyl-D-Glucosamine Phosphotransferase, EC 2.7.8.33
   UDP-N-acetylglucosamine + Undecaprenylphosphate <-> Undecaprenyl diphospho N-acetyl-glucosamine + UMP  (cytosol)
   Genes: gur:Gura_3046 or pmib:BB2000_3347

D-Arginine and D-ornithine metabolism
1. D-Arginine:2-oxoglutarate aminotransferase, EC 2.6.1.21
   D-Arginine + 2-Oxo acid <-> 2-Oxo-5-guanidinopentanoate + D-Amino acid  (cytosol)
   Genes: pmr:PMI1701
2. D-Ornithine:2-oxoglutarate aminotransferase, EC 2.6.1.21
   D-Ornithine + 2-Oxo acid <-> 2-Oxo-5-aminovalerate + D-Amino acid  (cytosol)
   Genes: pmr:PMI1701

Ether lipid metabolism
1. Plasmanylcholine 2-acylhydrolase, EC 3.1.1.4
   1-Radyl-2-acyl-sn-glycero-3-phosphocholine + H2O <-> 1-Alkyl-sn-glycero-3-phosphocholine + Carboxylic acid + H+  (cytosol)
   Genes: pmr:PMI3344
2. Plasmenylethanolamine 2-acylhydrolase, EC 3.1.1.4
   Plasmenylethanolamine + H2O <-> 1-Alkenylglycerophosphoethanolamine + Carboxylic acid + H+  (cytosol)
   Genes: pmr:PMI3344

superpathway of (Kdo)2-lipid A biosynthesis
1. D-Arabinose-5-Phosphate Aldose-Ketose-Isomerase, EC 5.3.1.13
   D-Ribulose5-phosphate <-> D-Arabinose5-phosphate  (cytosol)
   Genes: pmr:PMI3653

Phosphonate and phosphinate metabolism
1. 2-Phosphonoacetaldehyde phosphonohydrolase, EC 3.11.1.1
   Phosphonoacetaldehyde + H2O -> Phosphate + H+ + Acetaldehyde  (cytosol)
   Genes: pmr:PMI3079

Steroid biosynthesis
1. R07481, EC 2.1.1.41
   Cycloartenol + S-Adenosyl-L-methionine <-> 24-Methylenecycloartanol + S-Adenosyl-homocysteine + H+  (cytosol)
   Genes: fri:FraEuI1c_2154
2. S-Adenosyl-L-Methionine:Zymosterol C-Methyltransferase, EC 2.1.1.41
   Zymosterol + S-Adenosyl-L-methionine -> Fecosterol + S-Adenosyl-homocysteine + H+  (cytosol)
   Genes: fri:FraEuI1c_2154

lactose degradation II
1. 3-Ketolactose Hydrolase, EC 3.2.1.23
   3-Ketolactose + H2O <-> 3-Keto-beta-D-galactose + beta-D-Glucose  (cytosol)
   Genes: vbh:CMV30_05015

nitrate reduction I (denitrification)
1. nitrate transport in via nitrite antiport
   Nitrite [extracellular] + Nitrate [extracellular] <-> Nitrite [cytosol] + Nitrate [cytosol]

iron reduction and absorption
1. RXN-9458.ce
   2 Fe2+ [extracellular] <-> 2 Fe2+ [cytosol]

L-lysine biosynthesis I
1. L-Aspartate-4-Semialdehyde Hydro-Lyase (Adding Pyruvate And Cyclizing), EC 4.2.1.52
   Pyruvate + L-Aspartate4-semialdehyde -> Dihydrodipicolinate + 2 H2O + H+  (cytosol)

L-methionine biosynthesis IV (archaea)
1. rxn41427_c, EC 2.8.1.m
   3 H+ + H2S + L-Aspartate4-semialdehyde + 2 Reduced-ferredoxins <-> H2O + Homocysteine + 2 Oxidized-ferredoxins  (cytosol)

1,3-propanediol biosynthesis (engineered)
1. D-glucose transport in via proton symport
   D-Glucose [extracellular] + H+ [extracellular] <-> D-Glucose [cytosol] + H+ [cytosol]